Vibrio cholerae O395 SEED model (ModelSEED/ProjectNotebooks): Reactions with no subsystem (part 4 of 4)
Organism: Vibrio cholerae O395
761 reactions and 391 genes.

- Isopentenyldiphosphate + Geranylgeranyl diphosphate => PPi + pendp in the cytosol. GGTT (EC 2.5.1.81), encoded by peg.1212 or peg.3295.
- Isopentenyldiphosphate + pendp => PPi + all-trans-Hexaprenyl diphosphate in the cytosol. PPTT (EC 2.5.1.33), encoded by peg.1212 or peg.3295.
- Isopentenyldiphosphate + all-trans-Hexaprenyl diphosphate => PPi + all-trans-Heptaprenyl diphosphate in the cytosol. trans-hexaprenyltranstransferase (EC 2.5.1.30), encoded by peg.1212 or peg.3295.
- Isopentenyldiphosphate + all-trans-Heptaprenyl diphosphate => PPi + Farnesylfarnesylgeraniol in the cytosol. rxn12008 (EC 2.5.1.-), encoded by peg.1212 or peg.3295.
- H+ + 1-4-Dihydroxy-2-naphthoate + Farnesylfarnesylgeraniol => CO2 + PPi + 2-Demethylmenaquinol 8 in the cytosol. 1,4-dihydroxy-2-naphthoate octaprenyltransferase (EC 2.5.1.74), encoded by peg.2824.
- H+ + Malonyl-acyl-carrierprotein- + 12-methyl-tridecanoyl-ACP => CO2 + ACP + 14-methyl-3-oxo-pentadecanoyl-ACP in the cytosol. 12-methyl-tridecanoyl-ACP:malonyl-[acyl-carrier-protein] C-acyltransferase (decarboxylating) (EC 2.3.1.0), encoded by peg.2254 and peg.2258.
- NADPH + H+ + 14-methyl-3-oxo-pentadecanoyl-ACP <=> NADP + 14-methyl-3-hydroxy-pentadecanoyl-ACP in the cytosol. 14-methyl-3-oxo-pentadecanoyl-ACP:NADP+ oxidoreductase (EC 1.1.1.0), encoded by peg.2256.
- 14-methyl-3-hydroxy-pentadecanoyl-ACP <=> H2O + 14-methyl-trans-pentadec-2-enoyl-ACP in the cytosol. 14-methyl-3-hydroxy-pentadecanoyl-ACP hydro-lyase (EC 4.2.1.0), encoded by peg.2454.
- AMP + H+ + Triphosphate <=> ADP + PPi in the cytosol. adenylate kinase (Inorganic triphosphate) (EC 2.7.4.3), encoded by peg.1291.
- H+ + H2CO3 <=> H2O + CO2 in the cytosol. Carbonic acid hydro-lyase (EC 4.2.1.1), encoded by peg.723 or peg.965.
- H2O [cytosol] + ATP [cytosol] + ala-L-glu-L [extracellular] => ADP [cytosol] + Phosphate [cytosol] + H+ [cytosol] + ala-L-glu-L [cytosol]. Dipeptide transport via ABC system (ala-glu) (EC 3.A.1.5.-), encoded by peg.127 or peg.129 or (peg.1382 and peg.1383 and peg.1384 and peg.1385 and peg.1386) or peg.462.
- H2O [cytosol] + ATP [cytosol] + Gly-Gln [extracellular] => ADP [cytosol] + Phosphate [cytosol] + H+ [cytosol] + Gly-Gln [cytosol]. Dipeptide transport via ABC system (gly-gln) (EC 3.6.3.23, 3.A.1.5.-), encoded by peg.127 or peg.129 or (peg.1382 and peg.1383 and peg.1384 and peg.1385 and peg.1386) or peg.462.
- H2O [cytosol] + ATP [cytosol] + L-Methionine [extracellular] => ADP [cytosol] + Phosphate [cytosol] + L-Methionine [cytosol] + H+ [cytosol]. L-Methionine ABC transport (EC 3.6.3.22), encoded by peg.1226 and peg.1227 and peg.1228.
- H+ [extracellular] + L-Isoleucine [extracellular] <=> H+ [cytosol] + L-Isoleucine [cytosol]. Branched chain amino acid:H+ symporter (Isoleucine), encoded by peg.1034.
- H2O [cytosol] + ATP [cytosol] + Nitrate [extracellular] => ADP [cytosol] + Phosphate [cytosol] + H+ [cytosol] + Nitrate [cytosol]. Nitrate-ABC transport (EC 3.6.3.26, 7.3.2.e), encoded by peg.1716.
- H2O [cytosol] + ATP [cytosol] + gly-asn-L [extracellular] => ADP [cytosol] + Phosphate [cytosol] + H+ [cytosol] + gly-asn-L [cytosol]. Dipeptide transport via ABC system (gly-asn) (EC 3.A.1.5.-), encoded by peg.127 or peg.129 or (peg.1382 and peg.1383 and peg.1384 and peg.1385 and peg.1386) or peg.462.
- NAD + (S)-Hydroxydecanoyl-CoA <=> NADH + H+ + 3-Oxodecanoyl-CoA in the cytosol. (S)-Hydroxydecanoyl-CoA:NAD+ oxidoreductase (EC 1.1.1.35), encoded by peg.1345 or peg.3060.
- ATP + CoA + H+ + fa12 => PPi + AMP + fa12coa in the cytosol. FACOAL170(anteiso) (EC 6.2.1.3), encoded by peg.119 or peg.2225 or peg.2531 or peg.2659 or peg.3133.
- H2O [cytosol] + ATP [cytosol] + Cd2+ [cytosol] => ADP [cytosol] + Phosphate [cytosol] + H+ [cytosol] + Cd2+ [extracellular]. cadmium transport out via ABC system (EC 3.6.3.3, 3.6.3.46, 3.A.3.-.-), encoded by peg.1332 or peg.2424.
- H2O [cytosol] + ATP [cytosol] + Amylotriose [extracellular] => ADP [cytosol] + Phosphate [cytosol] + H+ [cytosol] + Amylotriose [cytosol]. Maltotriose transport via ABC system (EC 3.6.3.18), encoded by peg.189 or (peg.254 and peg.255 and peg.256 and peg.257).
- UDP-N-acetylglucosamine + Phosphoenolpyruvate <=> Phosphate + H+ + UDP-N-acetylglucosamine enolpyruvate in the cytosol. Phosphoenolpyruvate:UDP-N-acetyl-D-glucosamine (EC 2.5.1.7), encoded by peg.2683.
- NADPH + H+ + UDP-N-acetylglucosamine enolpyruvate => NADP + UDP-MurNAc in the cytosol. UDP-N-acetylmuramate:NADP+ oxidoreductase (EC 1.1.1.158), encoded by peg.3198.
- S-Dihydroorotate + Ubiquinone-8 => Orotate + Ubiquinol-8 in the cytosol. dihydoorotic acid dehydrogenase (quinone8) (EC 1.3.3.1), encoded by peg.1812.
- H+ + Malonyl-acyl-carrierprotein- + 6-methyl-heptanoyl-ACP => CO2 + ACP + 8-methyl-3-oxo-nonanoyl-ACP in the cytosol. 6-methyl-heptanoyl-ACP:malonyl-[acyl-carrier-protein] C-acyltransferase (decarboxylating) (EC 2.3.1.0), encoded by peg.2254 and peg.2258.
- NADPH + H+ + 8-methyl-3-oxo-nonanoyl-ACP <=> NADP + 8-methyl-3-hydroxy-nonanoyl-ACP in the cytosol. 8-methyl-3-oxo-nonanoyl-ACP:NADP+ oxidoreductase (EC 1.1.1.0), encoded by peg.2256.
- 8-methyl-3-hydroxy-nonanoyl-ACP <=> H2O + 8-methyl-trans-non-2-enoyl-ACP in the cytosol. 8-methyl-3-hydroxy-nonanoyl-ACP hydro-lyase (EC 4.2.1.0), encoded by peg.2454.
- H2O [cytosol] + ATP [cytosol] + L-Methionine S-oxide [extracellular] => ADP [cytosol] + Phosphate [cytosol] + H+ [cytosol] + L-Methionine S-oxide [cytosol]. L-methionine S-oxide transport via ABC system, encoded by peg.1226 and peg.1227 and peg.1228.
- FADH2 + Ubiquinone-8 => FAD + Ubiquinol-8 in the cytosol. succinate dehyrdogenase, encoded by (peg.2318 and peg.2319 and peg.3330 and peg.3331) or (peg.2809 and peg.2810).
- H2O + H+ + dCMP => NH3 + dUMP in the cytosol. dCMP aminohydrolase (EC 3.5.4.12), encoded by peg.345.
- H2O + dUMP => Phosphate + H+ + Deoxyuridine in the cytosol. 5'-nucleotidase (dUMP) (EC 3.1.3.5), encoded by peg.2386 or peg.2596 or peg.416 or peg.479 or peg.917.
- H+ [extracellular] + Deoxyuridine [extracellular] <=> H+ [cytosol] + Deoxyuridine [cytosol]. deoxyuridine transport in via proton symport, encoded by (peg.2198 and peg.836) or (peg.2541 and peg.836).
- H2O + H+ + L-2-Lysophosphatidylethanolamine => Glycerophosphoethanolamine + ocdca in the cytosol. Lysophospholipase L1 (2-acylglycerophosphoethanolamine, n-C18:0) (periplasm) (EC 3.1.1.5), encoded by peg.2934.
- (S)-Hydroxyhexanoyl-CoA <=> H2O + (2E)-Hexenoyl-CoA in the cytosol. (S)-Hydroxyhexanoyl-CoA hydro-lyase (EC 4.2.1.17), encoded by peg.1345 or peg.3060.
- NADH + H+ + (2E)-Hexenoyl-CoA => NAD + Hexanoyl-CoA in the cytosol. acyl-CoA dehydrogenase (hexanoyl-CoA) (EC 1.3.99.3), encoded by peg.2029 or peg.2437.
- NAD + NADPH <=> NADH + NADP in the cytosol. NADPH:NAD+ oxidoreductase (B-specific) (EC 1.6.1.1), encoded by peg.2921 or peg.431 or peg.432.
- ATP + CoA + Propionate <=> ADP + Phosphate + Propionyl-CoA in the cytosol. Propanoate:CoA ligase (ADP-forming) (EC 6.2.1.13), encoded by peg.1691 and peg.3182.
- H+ [extracellular] + XAN [extracellular] <=> H+ [cytosol] + XAN [cytosol]. Xanthine ion-coupled transport (EC 2.A.40.-.-), encoded by peg.2860.
- H2O [cytosol] + ATP [cytosol] + gly-asp-L [extracellular] => ADP [cytosol] + Phosphate [cytosol] + H+ [cytosol] + gly-asp-L [cytosol]. Dipeptide transport via ABC system (gly-asp) (EC 3.6.3.23), encoded by peg.127 or peg.129 or (peg.1382 and peg.1383 and peg.1384 and peg.1385 and peg.1386) or peg.462.
- H2O [cytosol] + ATP [cytosol] + Hg2+ [cytosol] => ADP [cytosol] + Phosphate [cytosol] + H+ [cytosol] + Hg2+ [extracellular]. Mercury (Hg+2) ABC transporter, encoded by peg.1332 or peg.2424.
- H2O [cytosol] + ATP [cytosol] + L-Arginine [extracellular] => ADP [cytosol] + Phosphate [cytosol] + L-Arginine [cytosol] + H+ [cytosol]. L-Arginine-ABC transport (EC 3.6.3.21, 3.A.1.3.-), encoded by (peg.607 and peg.608) or peg.610.
- H2O [cytosol] + ATP [cytosol] + Ferrichrome [extracellular] => ADP [cytosol] + Phosphate [cytosol] + H+ [cytosol] + Ferrichrome [cytosol]. Ferrichrome ABC transport, encoded by peg.3089 and peg.3090 and peg.3091.
- ATP + GTP <=> AMP + Guanosine 5'-triphosphate,3'-diphosphate in the cytosol. ATP:GTP 3'-pyrophosphotransferase (EC 2.7.6.5), encoded by peg.2630 or peg.2858.
- H2O + Guanosine 5'-triphosphate,3'-diphosphate => Phosphate + H+ + Guanosine 3',5'-bis(diphosphate) in the cytosol. Guanosine 3'-diphosphate 5'-triphosphate 5'-phosphohydrolase (EC 3.6.1.11), encoded by peg.3187.
- H2O + Guanosine 3',5'-bis(diphosphate) => PPi + GDP in the cytosol. Guanosine-3',5'-bis(diphosphate) 3'-pyrophosphohydrolase (EC 3.1.7.2), encoded by peg.2858.
- H+ + Malonyl-acyl-carrierprotein- + 10-methyl-undecanoyl-ACP => CO2 + ACP + 12-methyl-3-oxo-tridecanoyl-ACP in the cytosol. 10-methyl-undecanoyl-ACP:malonyl-[acyl-carrier-protein] C-acyltransferase (decarboxylating) (EC 2.3.1.0), encoded by peg.2254 and peg.2258.
- NADPH + H+ + 12-methyl-3-oxo-tridecanoyl-ACP <=> NADP + 12-methyl-3-hydroxy-tridecanoyl-ACP in the cytosol. 12-methyl-3-oxo-tridecanoyl-ACP:NADP+ oxidoreductase (EC 1.1.1.0), encoded by peg.2256.
- 12-methyl-3-hydroxy-tridecanoyl-ACP <=> H2O + 12-methyl-trans-tridec-2-enoyl-ACP in the cytosol. 12-methyl-3-hydroxy-tridecanoyl-ACP hydro-lyase (EC 4.2.1.0), encoded by peg.2454.
- H+ [extracellular] + L-Lactate [extracellular] <=> H+ [cytosol] + L-Lactate [cytosol]. L-lactate reversible transport via proton symport, encoded by peg.226.
- NADP + Protein dithiol <=> NADPH + H+ + Protein disulfide in the cytosol. NADPH:protein-disulfide oxidoreductase (EC 1.8.1.8), encoded by peg.2850.
- ATP + NH3 + Undecaprenyl-diphospho-N-acetylmuramoyl-(N-acetylglucosamine)-L-alanyl-D-glutamyl-L-lysyl-D-alanyl-D-alanine => ADP + Phosphate + H+ + Undecaprenyl-diphospho-N-acetylmuramoyl-(N-acetylglucosamine)-L-alanyl-D-glutaminyl-L-lysyl-D-alanyl-D-alanine in the cytosol. Undecaprenyl-diphospho-N-acetylmuramoyl-(N-acetylglucosamine)- (EC 6.3.1.2), encoded by peg.2893.
- H2O [cytosol] + ATP [cytosol] + L-alanylglycine [extracellular] => ADP [cytosol] + Phosphate [cytosol] + H+ [cytosol] + L-alanylglycine [cytosol]. Dipeptide transport via ABC system (ala-gly) (EC 3.6.3.23, 3.A.1.5.-), encoded by peg.127 or peg.129 or (peg.1382 and peg.1383 and peg.1384 and peg.1385 and peg.1386) or peg.462.
- H+ + Malonyl-acyl-carrierprotein- + 8-methyl-nonanoyl-ACP => CO2 + ACP + 10-methyl-3-oxo-undecanoyl-ACP in the cytosol. 8-methyl-nonanoyl-ACP:malonyl-[acyl-carrier-protein] C-acyltransferase (decarboxylating) (EC 2.3.1.0), encoded by peg.2254 and peg.2258.
- NADPH + H+ + 10-methyl-3-oxo-undecanoyl-ACP <=> NADP + 10-methyl-3-hydroxy-undecanoyl-ACP in the cytosol. 10-methyl-3-oxo-undecanoyl-ACP:NADP+ oxidoreductase (EC 1.1.1.0), encoded by peg.2256.
- 10-methyl-3-hydroxy-undecanoyl-ACP <=> H2O + 10-methyl-trans-undec-2-enoyl-ACP in the cytosol. 10-methyl-3-hydroxy-undecanoyl-ACP hydro-lyase (EC 4.2.1.0), encoded by peg.2454.
- (S)-Hydroxydecanoyl-CoA <=> H2O + (2E)-Decenoyl-CoA in the cytosol. (S)-Hydroxydecanoyl-CoA hydro-lyase (EC 4.2.1.17), encoded by peg.1345 or peg.3060.
- NADH + H+ + (2E)-Decenoyl-CoA => NAD + Decanoyl-CoA in the cytosol. acyl-CoA dehydrogenase (decanoyl-CoA) (EC 1.3.99.3), encoded by peg.2029 or peg.2437.
- H2O + 4-(Phosphonooxy)-threonine => Phosphate + H+ + 4-Hydroxy-L-threonine in the cytosol. O-Phospho-4-hydroxy-L-threonine phospho-lyase (adding water) (EC 4.2.3.1), encoded by peg.2549.
- H2O [cytosol] + ATP [cytosol] + Galactose [extracellular] => ADP [cytosol] + Phosphate [cytosol] + H+ [cytosol] + Galactose [cytosol]. D-Galactose ABC transport, encoded by peg.1678 and peg.1679 and peg.1680.
- H2O [cytosol] + ATP [cytosol] + Cbl [extracellular] => ADP [cytosol] + Phosphate [cytosol] + H+ [cytosol] + Cbl [cytosol]. Cob(1)alamin transport via ABC system (EC 3.6.3.33), encoded by peg.1604 and peg.1605 and peg.2564 and peg.2900.
- H+ [extracellular] + Deoxyinosine [extracellular] <=> H+ [cytosol] + Deoxyinosine [cytosol]. deoxyinosine transport in via proton symport, encoded by (peg.2198 and peg.836) or (peg.2541 and peg.836).
- 0.5 O2 [cytosol] + 2.5 H+ [cytosol] + Ubiquinol-8 [cytosol] => H2O [cytosol] + 2.5 H+ [extracellular] + Ubiquinone-8 [cytosol]. cytochrome oxidase bo3 (ubiquinol-8: 2.5 protons), encoded by (peg.1553 and peg.1554) or (peg.1882 and peg.1883) or (peg.2100 and peg.2101) or (peg.320 and peg.321) or peg.3330 or peg.953.
- L-Tryptophan [extracellular] + H+ [extracellular] <=> L-Tryptophan [cytosol] + H+ [cytosol]. L-tryptophan transport in via proton symport (EC 2.A.3.1.-), encoded by peg.850.
- H2O [cytosol] + ATP [cytosol] + H2S2O3 [extracellular] => ADP [cytosol] + Phosphate [cytosol] + H+ [cytosol] + H2S2O3 [cytosol]. Thiosulfate-ABC transport (EC 3.6.3.25, 7.3.2.d), encoded by peg.924 or peg.927.
- H+ [cytosol] + Na+ [extracellular] <=> H+ [extracellular] + Na+ [cytosol]. Proton sodium antiport, encoded by (peg.1463 and peg.2271) or (peg.2271 and peg.775).
- H2O [cytosol] + ATP [cytosol] + Gly-Met [extracellular] => ADP [cytosol] + Phosphate [cytosol] + H+ [cytosol] + Gly-Met [cytosol]. Dipeptide transport via ABC system (gly-met) (EC 3.6.3.23, 3.A.1.5.-), encoded by peg.127 or peg.129 or (peg.1382 and peg.1383 and peg.1384 and peg.1385 and peg.1386) or peg.462.
- 0.7706 ATP + 0.9496 GTP + 0.5853 CTP + 0.6331 UTP <=> 2.9386 PPi + mRNA in the cytosol. mRNA synthesis, encoded by peg.1015 and peg.1416 and peg.2626 and peg.2639 and peg.2732 and peg.2843 and peg.3208 and peg.3209 and peg.904 and peg.945.
- UDP-N-acetylglucosamine <=> UDP-N-acetyl-D-galactosamine in the cytosol. UDP-N-acetyl-D-glucosamine 4-epimerase (EC 5.1.3.7), encoded by peg.3140 or peg.620.
- NAD + (S)-Hydroxyhexanoyl-CoA <=> NADH + H+ + 3-Oxohexanoyl-CoA in the cytosol. (S)-Hydroxyhexanoyl-CoA:NAD+ oxidoreductase (EC 1.1.1.35), encoded by peg.1345 or peg.3060.
- H+ [extracellular] + Deoxyadenosine [extracellular] <=> H+ [cytosol] + Deoxyadenosine [cytosol]. DADNt2, encoded by (peg.2198 and peg.836) or (peg.2541 and peg.836).
- H2O [cytosol] + ATP [cytosol] + Ala-His [extracellular] => ADP [cytosol] + Phosphate [cytosol] + H+ [cytosol] + Ala-His [cytosol]. Dipeptide transport via ABC system (ala-his) (EC 3.6.3.23, 3.A.1.5.-), encoded by peg.127 or peg.129 or (peg.1382 and peg.1383 and peg.1384 and peg.1385 and peg.1386) or peg.462.
- (S)-3-Hydroxyhexadecanoyl-CoA <=> H2O + (2E)-Hexadecenoyl-CoA in the cytosol. (S)-3-Hydroxyhexadecanoyl-CoA hydro-lyase (EC 4.2.1.17), encoded by peg.1345 or peg.3060.
- NADH + H+ + (2E)-Hexadecenoyl-CoA => NAD + Palmitoyl-CoA in the cytosol. acyl-CoA dehydrogenase (hexadecanoyl-CoA) (EC 1.3.99.3), encoded by peg.2029 or peg.2437.
- Nicotinamide ribonucleotide [extracellular] <=> Nicotinamide ribonucleotide [cytosol]. NMN permease, encoded by peg.5.
- ATP + Nicotinamide ribonucleotide <=> NAD + PPi in the cytosol. ATP:nicotinamide-nucleotide adenylyltransferase (EC 2.7.7.1), encoded by peg.779.
- H2O + Nicotinamide ribonucleotide => Phosphate + H+ + N-Ribosylnicotinamide in the cytosol. Nicotinamide ribonucleotide phosphohydrolase (EC 3.1.3.5), encoded by peg.2386 or peg.2596 or peg.416.
- H2O [cytosol] + ATP [cytosol] + Gly-Leu [extracellular] => ADP [cytosol] + Phosphate [cytosol] + Gly-Leu [cytosol]. Gly-Leu ABC transporters (EC 3.A.1.5.-), encoded by peg.127 or peg.129 or (peg.1382 and peg.1383 and peg.1384 and peg.1385 and peg.1386) or peg.462.
- L-Proline [extracellular] + Na+ [extracellular] <=> L-Proline [cytosol] + Na+ [cytosol]. Na+:proline symport, encoded by peg.154.
- H2O [cytosol] + ATP [cytosol] + Pb [cytosol] => ADP [cytosol] + Phosphate [cytosol] + H+ [cytosol] + Pb [extracellular]. Lead (Pb+2) ABC transporter, encoded by peg.1332 or peg.2424.
- H+ [extracellular] + Adenosine [extracellular] <=> H+ [cytosol] + Adenosine [cytosol]. ADNt2r, encoded by (peg.2198 and peg.836) or (peg.2541 and peg.836).
- H2O [cytosol] + ATP [cytosol] + ala-L-asp-L [extracellular] => ADP [cytosol] + Phosphate [cytosol] + H+ [cytosol] + ala-L-asp-L [cytosol]. Dipeptide transport via ABC system (ala-asp) (EC 3.6.3.23, 3.A.1.5.-), encoded by peg.127 or peg.129 or (peg.1382 and peg.1383 and peg.1384 and peg.1385 and peg.1386) or peg.462.
- ATP + CoA + H+ + fa6 => PPi + AMP + fa6coa in the cytosol. FACOAL160(ISO) (EC 6.2.1.3), encoded by peg.119 or peg.2225 or peg.2531 or peg.2659 or peg.3133.
- H2O [cytosol] + ATP [cytosol] + Maltohexaose [extracellular] => ADP [cytosol] + Phosphate [cytosol] + H+ [cytosol] + Maltohexaose [cytosol]. maltohexaose transport via ABC system, encoded by peg.189 or peg.254 or peg.255 or (peg.256 and peg.257).
- H2O [cytosol] + ATP [cytosol] + Maltose [extracellular] => ADP [cytosol] + Phosphate [cytosol] + H+ [cytosol] + Maltose [cytosol]. Maltose-ABC transport (EC 3.6.3.18, 3.6.3.19, 3.A.1.1.-), encoded by peg.189 or peg.254 or (peg.255 and peg.256 and peg.257).
- H2O [cytosol] + ATP [cytosol] + Gly-Phe [extracellular] => ADP [cytosol] + Phosphate [cytosol] + Gly-Phe [cytosol]. Gly-Phe ABC transporters (EC 3.A.1.5.-), encoded by peg.127 or peg.129 or (peg.1382 and peg.1383 and peg.1384 and peg.1385 and peg.1386) or peg.462.
- ATP + H+ + 2,3-Dihydroxybenzoate <=> PPi + (2,3-Dihydroxybenzoyl)adenylate in the cytosol. ATP:2,3-dihydroxybenzoate adenylyltransferase (EC 2.7.7.58), encoded by peg.1125.
- H2O [cytosol] + ATP [cytosol] + Thiamin [extracellular] => ADP [cytosol] + Phosphate [cytosol] + H+ [cytosol] + Thiamin [cytosol]. Thiamin-ABC transport (EC 7.6.2.p), encoded by peg.2702 and peg.2703 and peg.2704.
- H2O + 2',3'-Cyclic AMP => 3'-AMP in the cytosol. 2',3'-Cyclic AMP 3'-nucleotidohydrolase (EC 3.1.4.16), encoded by peg.2596 or peg.2723.
- H2O + Isochorismate => Pyruvate + 2,3-Dihydro-2,3-dihydroxybenzoate_C7H7O4 in the cytosol. Isochorismate pyruvate-hydrolase (EC 3.3.2.1), encoded by peg.1124.
- H2O + AppppA => 2 ADP in the cytosol. P1,P4-Bis(5'-nucleosyl)-tetraphosphate nucleotidebisphosphohydrolase (EC 3.6.1.41), encoded by peg.3302.
- (S)-3-Hydroxydodecanoyl-CoA <=> H2O + (2E)-Dodecenoyl-CoA in the cytosol. (S)-3-Hydroxydodecanoyl-CoA hydro-lyase (EC 4.2.1.17), encoded by peg.1345 or peg.3060.
- NADH + H+ + (2E)-Dodecenoyl-CoA => NAD + Lauroyl-CoA in the cytosol. acyl-CoA dehydrogenase (dodecanoyl-CoA) (EC 1.3.99.3), encoded by peg.2029 or peg.2437.
- H2O [cytosol] + ATP [cytosol] + Putrescine [extracellular] => ADP [cytosol] + Phosphate [cytosol] + H+ [cytosol] + Putrescine [cytosol]. Putrescine-ABC transport (EC 3.6.3.31), encoded by peg.116 or (peg.1762 and peg.1763 and peg.1764 and peg.1765 and peg.1766).
- H2O [cytosol] + ATP [cytosol] + Vitamin B12r [extracellular] => ADP [cytosol] + Phosphate [cytosol] + H+ [cytosol] + Vitamin B12r [cytosol]. Cobalamin uptake in via ABC transport (EC 3.6.3.33), encoded by peg.1604 and peg.1605 and peg.2564.
- (S)-Hydroxyoctanoyl-CoA <=> H2O + (2E)-Octenoyl-CoA in the cytosol. (S)-Hydroxyoctanoyl-CoA hydro-lyase (EC 4.2.1.17), encoded by peg.1345 or peg.3060.
- NADH + H+ + (2E)-Octenoyl-CoA => NAD + Octanoyl-CoA in the cytosol. acyl-CoA dehydrogenase (octanoyl-CoA) (EC 1.3.99.3), encoded by peg.2029 or peg.2437.
- O2 + S-Dihydroorotate => H2O2 + Orotate in the cytosol. (S)-Dihydroorotate:oxygen oxidoreductase (EC 1.3.3.1), encoded by peg.1812.
- NAD + (S)-3-Hydroxytetradecanoyl-CoA <=> NADH + H+ + 3-Oxotetradecanoyl-CoA in the cytosol. (S)-3-Hydroxytetradecanoyl-CoA:NAD+ oxidoreductase (EC 1.1.1.35), encoded by peg.1345 or peg.3060.
- H2O [cytosol] + ATP [cytosol] + ala-L-Thr-L [extracellular] => ADP [cytosol] + Phosphate [cytosol] + H+ [cytosol] + ala-L-Thr-L [cytosol]. Dipeptide transport via ABC system (ala-thr) (EC 3.A.1.5.-), encoded by peg.127 or peg.129 or (peg.1382 and peg.1383 and peg.1384 and peg.1385 and peg.1386) or peg.462.
- H2O + H+ + L-2-Lysophosphatidylethanolamine => Glycerophosphoethanolamine + ocdca_C18H35O2 in the cytosol. Lysophospholipase L1 (2-acylglycerophosphoethanolamine, n-C18:0) (periplasm) (EC 3.1.1.5), encoded by peg.2934.
- H2O [cytosol] + ATP [cytosol] + D-Methionine [extracellular] => ADP [cytosol] + Phosphate [cytosol] + H+ [cytosol] + D-Methionine [cytosol]. D-Methionine-ABC transport (EC 7.4.2.j), encoded by peg.1226 and peg.1227 and peg.1228.
- H2O [cytosol] + ATP [cytosol] + gly-pro-L [extracellular] => ADP [cytosol] + Phosphate [cytosol] + H+ [cytosol] + gly-pro-L [cytosol]. Dipeptide transport via ABC system (gly-pro-L) (EC 3.A.1.5.-), encoded by peg.127 or peg.129 or (peg.1382 and peg.1383 and peg.1384 and peg.1385 and peg.1386) or peg.462.
- H2O + gly-pro-L => Glycine + H+ + L-Proline in the cytosol. aminopeptidase (EC 3.4.11.2), encoded by peg.1109 or peg.1815 or peg.2466 or peg.2481 or peg.2671 or peg.2764.
- H2O + Nicotinate ribonucleotide => Phosphate + H+ + Nicotinate D-ribonucleoside in the cytosol. Nicotinate D-ribonucleotide phosphohydrolase (EC 3.1.3.5), encoded by peg.2386 or peg.2596 or peg.416.
- Phosphate + Nicotinate D-ribonucleoside <=> Niacin + Ribose 1-phosphate in the cytosol. Nicotinate D-ribonucleoside:orthophosphate ribosyltransferase (EC 2.4.2.1), encoded by peg.2537 or peg.71.
- kdo2-lipid a + ADP-L-glycero-D-manno-heptose <=> ADP + heptosyl-kdo2-lipidA in the cytosol. heptosyltransferase I (LPS core synthesis) (EC 2.4.1.-), encoded by peg.3111.
- ADP-L-glycero-D-manno-heptose + heptosyl-kdo2-lipidA <=> ADP + heptosyl-heptosyl-kdo2-lipidA in the cytosol. heptosyltransferase II (LPS core synthesis) (EC 2.4.1.-), encoded by peg.3109.
- ATP + heptosyl-heptosyl-kdo2-lipidA <=> ADP + phospho-heptosyl-heptosyl-kdo2-lipidA in the cytosol. LPS heptose kinase I (LPS core synthesis) (EC 2.7.-.-), encoded by INITIAL GAP FILLING.
- ADP-L-glycero-D-manno-heptose + phospho-heptosyl-heptosyl-kdo2-lipidA <=> ADP + heptosyl-phospho-heptosyl-heptosyl-kdo2-lipidA in the cytosol. heptosyltransferase III (LPS core synthesis) (EC 2.4.1.-), encoded by INITIAL GAP FILLING.
- ATP + heptosyl-phospho-heptosyl-heptosyl-kdo2-lipidA <=> ADP + phospho-heptosyl-phospho-heptosyl-heptosyl-kdo2-lipidA in the cytosol. LPS heptose kinase II (LPS core synthesis), encoded by INITIAL GAP FILLING.
- CMP-KDO + phospho-heptosyl-phospho-heptosyl-heptosyl-kdo2-lipidA <=> CMP + kdo-phospho-heptosyl-phospho-heptosyl-heptosyl-kdo2-lipidA in the cytosol. 3-deoxy-D-manno-octulosonic acid transferase III (LPS core biosynthesis), encoded by INITIAL GAP FILLING.
- 2 H+ [cytosol] + H2 [cytosol] + Ubiquinone-8 [cytosol] => 2 H+ [extracellular] + Ubiquinol-8 [cytosol]. hydrogenase (ubiquinone-8: 2 protons) (EC 1.18.99.1), encoded by peg.1883 or peg.2101 or peg.321.
- H2O + PPi => 2 Phosphate + 2 H+ in the cytosol. Pyrophosphate phosphohydrolase (EC 3.6.1.1), encoded by peg.1985 or peg.2708.
- Phosphate [cytosol] + H+ [cytosol] => Phosphate [extracellular] + H+ [extracellular]. PIt6 (EC 2.A.20.-.-), encoded by peg.2622.
- H2O [cytosol] + ATP [cytosol] + Taurine [extracellular] => ADP [cytosol] + Phosphate [cytosol] + H+ [cytosol] + Taurine [cytosol]. Taurine-ABC transport (EC 3.6.3.36, 3.A.1.17.-), encoded by peg.1716.
- H+ [extracellular] + Putrescine [extracellular] => H+ [cytosol] + Putrescine [cytosol]. Putrescine transport in via proton symport, encoded by peg.160.
- Succinylbenzoyl-CoA => CoA + 1-4-Dihydroxy-2-naphthoate in the cytosol. O-Succinylbenzoyl-CoA 1,4-dihydroxy-2-naphthoate-lyase (EC 4.1.3.36), encoded by peg.2214.
- H2O [cytosol] + ATP [cytosol] + Ala-Gln [extracellular] => ADP [cytosol] + Phosphate [cytosol] + H+ [cytosol] + Ala-Gln [cytosol]. Dipeptide transport via ABC system (ala-gln) (EC 3.6.3.23, 3.A.1.5.-), encoded by peg.127 or peg.129 or (peg.1382 and peg.1383 and peg.1384 and peg.1385 and peg.1386) or peg.462.
- ATP + 2 D-Alanine => ADP + Phosphate + H+ + Ala-Ala in the cytosol. D-AlanineD-Alanine ligase (ADP-forming) (EC 6.3.2.4), encoded by peg.446.
- ATP + Ala-Ala + UDP-N-acetylmuramoyl-L-alanyl-D-gamma-glutamyl-meso-2-6-diaminopimelate => ADP + Phosphate + H+ + UDP-N-acetylmuramoyl-L-alanyl-D-glutamyl-6-carboxy-L-lysyl-D-alanyl- D-alanine in the cytosol. UDP-N-acetylmuramoyl-L-alanyl-D-glutamyl-meso-2,6- (EC 6.3.2.10), encoded by peg.2587.
- H+ [extracellular] + L-Valine [extracellular] <=> H+ [cytosol] + L-Valine [cytosol]. L-valine transport in via proton symport, encoded by peg.1034.
- H+ [extracellular] + Deoxycytidine [extracellular] <=> H+ [cytosol] + Deoxycytidine [cytosol]. Deoxycytidine ion-coupled transport, encoded by (peg.2198 and peg.836) or (peg.2541 and peg.836).
- H2O + ATP => ADP + Phosphate + H+ in the cytosol. ATP phosphohydrolase (protein-secreting) (EC 3.6.1.3), spontaneous (no gene).
- H+ + 2-isopropyl-3-oxosuccinate => CO2 + 4MOP in the cytosol. 2-Oxo-4-methyl-3-carboxypentanoate decarboxylation, spontaneous (no gene).
- TPP + H+ + 4MOP => CO2 + 3-Methyl-1-hydroxybutyl-TPP in the cytosol. rxn07432 (EC 1.2.4.4), encoded by GAP FILLING.
- Lipoamide + 3-Methyl-1-hydroxybutyl-TPP <=> TPP + S-(3-Methylbutanoyl)-dihydrolipoamide-E in the cytosol. rxn07433 (EC 1.2.4.4), encoded by GAP FILLING.
- Dihydrolipoamide + Isovaleryl-CoA <=> CoA + S-(3-Methylbutanoyl)-dihydrolipoamide-E in the cytosol. 3-methylbutanoyl-CoA:enzyme N6-(dihydrolipoyl)lysine (EC 2.3.1.168), encoded by GAP FILLING.
- H2O + 5-Hydroxyisourate => CO2 + (R)-Allantoin in the cytosol. rxn04132, spontaneous (no gene).
- H2O + 5-Hydroxyisourate => CO2 + (S)(+)-Allantoin_C4H6N4O3 in the cytosol. rxn04133, spontaneous (no gene).
- H2O [cytosol] => H2O [extracellular]. H2Ot5, spontaneous (no gene).
- CO2 [extracellular] <=> CO2 [cytosol]. CO2 transport via diffusion, spontaneous (no gene).
- O2 [extracellular] <=> O2 [cytosol]. O2 transport via diffusion, spontaneous (no gene).
- L-Glutamate5-semialdehyde => H2O + H+ + 1-Pyrroline-5-carboxylate in the cytosol. L-glutamate 5-semialdehyde dehydratase (spontaneous), spontaneous (no gene).
- H+ + 2-Amino-3-oxo-4-phosphonooxybutyrate => CO2 + 3-Amino-2-oxopropyl phosphate in the cytosol. rxn05116, spontaneous (no gene).
- L-2-Amino-6-oxopimelate => H2O + H+ + tetrahydrodipicolinate in the cytosol. rxn03012 (EC 3.5.99.-), spontaneous (no gene).
- 2 H+ + Carbamate <=> CO2 + NH3 in the cytosol. carbamate hydro-lyase (EC 4.2.1.104), spontaneous (no gene).
- H+ + L-2-Amino-acetoacetate => CO2 + Aminoacetone in the cytosol. L-2-amino-3-oxobutanoate decarboxylation (spontaneous), spontaneous (no gene).
- H+ + 5-Hydroxy-2-oxo-4-ureido-2,5-dihydro-1H-imidazole-5-carboxylate => CO2 + (R)-Allantoin in the cytosol. rxn04457, spontaneous (no gene).
- H+ + 5-Hydroxy-2-oxo-4-ureido-2,5-dihydro-1H-imidazole-5-carboxylate => CO2 + (S)(+)-Allantoin_C4H6N4O3 in the cytosol. rxn04456 (EC 4.1.1.-), spontaneous (no gene).
- 2-Aminoadipate 6-semialdehyde => H2O + H+ + delta1-Piperideine-6-L-carboxylate in the cytosol. 2-Aminoadipate 6-semialdehyde (EC 1.4.1.18), spontaneous (no gene).
- 2-Oxo-6-aminocaproate => H2O + H+ + delta1-Piperideine-2-carboxylate in the cytosol. 6-Amino-2-oxohexanoate cyclation, spontaneous (no gene).
- Urea [extracellular] <=> Urea [cytosol]. Urea transport via facilitate diffusion, spontaneous (no gene).
- Cl- [extracellular] <=> Cl- [cytosol]. chlorideion transport out via diffusion, encoded by UNIVERSAL.
- H2O [cytosol] + ATP [cytosol] + Mg [extracellular] => ADP [cytosol] + Phosphate [cytosol] + H+ [cytosol] + Mg [cytosol]. magnesium transport via ABC system (EC 3.6.3.2, 7.2.2.m), encoded by UNIVERSAL.
- H2O [cytosol] + ATP [cytosol] + fe3 [extracellular] => ADP [cytosol] + Phosphate [cytosol] + H+ [cytosol] + fe3 [cytosol]. Fe3+-ABC transport (EC 3.6.3.30, 7.2.2.e), encoded by UNIVERSAL.
- H2O + NAD + Glycolaldehyde <=> NADH + 2 H+ + Glycolate in the cytosol. glycolaldehyde:NAD+ oxidoreductase (EC 1.2.1.21), encoded by GAP FILLING.
- NAD + Glycolate <=> NADH + Glyoxalate + H+ in the cytosol. Glycolate:NAD+ oxidoreductase (EC 1.1.1.26), encoded by peg.2674.
- H2O + NAD + Glyoxalate <=> NADH + 2 H+ + Oxalate in the cytosol. aldehyde dehydrogenase (glyoxylate, NAD), encoded by peg.1161 or peg.158 or peg.2081.
- NADP + Glycolate <=> NADPH + Glyoxalate + H+ in the cytosol. Glycolate:NADP+ oxidoreductase (EC 1.1.1.79), encoded by peg.2674.
- FAD + 2-Methylbutyryl-CoA <=> FADH2 + Tiglyl-CoA in the cytosol. (S)-2-methylbutanoyl-CoA:acceptor 2,3-oxidoreductase (EC 1.3.99.3), encoded by GAP FILLING.
- 3 H2O + 7,8-Dihydroneopterin 3'-triphosphate => 3 Phosphate + 3 H+ + Dihydroneopterin in the cytosol. 2-Amino-4-hydroxy-6-(erythro-1,2,3-trihydroxypropyl) (EC 3.1.3.1), encoded by GAP FILLING.
- H2O + 5-Amino-6--5-phosphoribitylaminouracil => Phosphate + H+ + 4--1-D-Ribitylamino-5-aminouracil in the cytosol. pyrimidine phosphatase (EC 3.1.3.-), encoded by GAP FILLING.
- H2O [cytosol] + ATP [cytosol] + Mn2+ [extracellular] => ADP [cytosol] + Phosphate [cytosol] + Mn2+ [cytosol] + H+ [cytosol]. Manganese-ABC transport (EC 3.6.3.35, 3.A.1.15.-, 7.2.2.c), encoded by GAP FILLING.
- H2O [cytosol] + ATP [cytosol] + Co2+ [extracellular] => ADP [cytosol] + Phosphate [cytosol] + H+ [cytosol] + Co2+ [cytosol]. Cobalt-ABC transport, encoded by GAP FILLING.
- NADH + H+ + (2E)-Octenoyl-[acp] => NAD + Octanoyl-ACP in the cytosol. Octanoyl-[acyl-carrier protein]:malonyl-CoA (EC 1.3.1.9), encoded by GAP FILLING.
- NADH + H+ + (2E)-Hexenoyl-[acp] => NAD + Hexanoyl-ACP in the cytosol. Hexanoyl-[acyl-carrier protein]:malonyl-CoA (EC 1.3.1.9), encoded by GAP FILLING.
- NADPH + H+ + But-2-enoyl-[acyl-carrier protein] => NADP + Butyryl-ACP in the cytosol. Butyryl-[acyl-carrier protein]:malonyl-CoA (EC 1.3.1.10), encoded by GAP FILLING.
- NADPH + H+ + (2E)-Dodecenoyl-[acp] => NADP + Dodecanoyl-ACP in the cytosol. Dodecanoyl-[acyl-carrier protein]: malonyl-CoA (EC 1.3.1.10), encoded by GAP FILLING.
- NADPH + H+ + (2E)-Decenoyl-[acp] => NADP + Decanoyl-ACP in the cytosol. Decanoyl-[acyl-carrier protein]:malonyl-CoA (EC 1.3.1.10), encoded by GAP FILLING.
- H+ [extracellular] + 5-Methylthio-D-ribose [extracellular] <=> H+ [cytosol] + 5-Methylthio-D-ribose [cytosol]. 5-Methylthio-D-ribose transport in/out via proton symport, encoded by GAP FILLING.
- H2O [cytosol] + ATP [cytosol] + 2 Ca2+ [cytosol] <=> ADP [cytosol] + Phosphate [cytosol] + 2 Ca2+ [extracellular] + H+ [extracellular]. Ca ATPase, encoded by GAP FILLING.
- Acetate [extracellular] + H+ [extracellular] <=> Acetate [cytosol] + H+ [cytosol]. acetate transport in/out via proton symport (EC 2.A.1.13.-), encoded by BIOLOG GAP FILLING.
- H+ [cytosol] + L-Malate [cytosol] + D-Lactate [extracellular] + Na+ [extracellular] <=> H+ [extracellular] + L-Malate [extracellular] + D-Lactate [cytosol] + Na+ [cytosol]. Na+ lactate / malate H+ antiporter, encoded by BIOLOG GAP FILLING.
- H+ [extracellular] + D-fructose-6-phosphate [extracellular] <=> H+ [cytosol] + D-fructose-6-phosphate [cytosol]. D-Fructose 6-phosphate transport via proton symport, encoded by BIOLOG GAP FILLING.
- H+ [extracellular] + GLCN [extracellular] <=> H+ [cytosol] + GLCN [cytosol]. D-gluconate transport via proton symport, encoded by BIOLOG GAP FILLING.
- H+ [cytosol] + GLUM [extracellular] <=> H+ [extracellular] + GLUM [cytosol]. D-Glucosamine transport via proton antiport, encoded by BIOLOG GAP FILLING.
- H+ [extracellular] + D-Serine [extracellular] <=> H+ [cytosol] + D-Serine [cytosol]. D-serine transport in/out via proton symport (EC 2.A.3.1.-), encoded by BIOLOG GAP FILLING.
- H+ [extracellular] + Dextrin [extracellular] <=> H+ [cytosol] + Dextrin [cytosol]. Dextrin transport in via proton symport, encoded by BIOLOG GAP FILLING.
- H+ [extracellular] + Neu5Ac [extracellular] <=> H+ [cytosol] + Neu5Ac [cytosol]. N-acetylneuraminate proton symport, encoded by BIOLOG GAP FILLING.
- H+ [extracellular] + Tween 20 [extracellular] <=> H+ [cytosol] + Tween 20 [cytosol]. Tween 20 transport via proton symport, encoded by BIOLOG GAP FILLING.
- H+ [extracellular] + Tween 80 [extracellular] <=> H+ [cytosol] + Tween 80 [cytosol]. Tween 80 transport via proton symport, encoded by BIOLOG GAP FILLING.
- H+ [extracellular] + 2-Oxobutyrate [extracellular] <=> H+ [cytosol] + 2-Oxobutyrate [cytosol]. 2-Oxobutanoate transport via proton symport, encoded by BIOLOG GAP FILLING.
- H+ [extracellular] + beta-Methylglucoside [extracellular] <=> H+ [cytosol] + beta-Methylglucoside [cytosol]. N-Acetyl-D-Galactosamine transport in via proton symport, encoded by BIOLOG GAP FILLING.
- H2O [cytosol] + ATP [cytosol] + D-Ribose [cytosol] => ADP [cytosol] + Phosphate [cytosol] + H+ [cytosol] + D-Ribose [extracellular]. D-ribose transport out via ABC system (EC 3.A.1.2.-), encoded by peg.10 and peg.11 and peg.8 and peg.9.
- H2O [cytosol] + ATP [cytosol] + D-Ribose [extracellular] => ADP [cytosol] + Phosphate [cytosol] + H+ [cytosol] + D-Ribose [cytosol]. D-Ribose ABC transport (EC 3.6.3.17), encoded by peg.10 and peg.11 and peg.8 and peg.9.
- H2O [cytosol] + ATP [cytosol] + Cu2+ [extracellular] => ADP [cytosol] + Phosphate [cytosol] + Cu2+ [cytosol] + H+ [cytosol]. Copper transport via ABC system, encoded by peg.1332 or peg.1774 or peg.2424.
- H2O [cytosol] + ATP [cytosol] + Cu2+ [cytosol] => ADP [cytosol] + Phosphate [cytosol] + Cu2+ [extracellular] + H+ [cytosol]. Copper export via ATPase (EC 3.6.3.-, 3.6.3.4, 3.A.3.-.-), encoded by peg.1332 or peg.1774 or peg.2424.